Ponti (uditakankananonononono/mega27-02-virtual-cell): genome-scale metabolic model of an organism or community that the file does not name
File Ponti.xml.gz in the GitHub repository uditakankananonononono/mega27-02-virtual-cell.

The model has 2555 reactions, 1638 metabolites and 929 genes. Metabolites by compartment: cytosol 1076, extracellular space 303, periplasm 259.
The model file names no subsystems; reactions are grouped by the subsystem or pathway that their identifiers have in BiGG, VMH, KEGG or MetaCyc, so a group may be only a fragment of its pathway.

Subsystems (reactions, genes):
- Reactions with no subsystem: 320, 15
- Transport, Inner Membrane: 184, 54
- Transport: 133, 60
- Cofactor and Prosthetic Group Biosynthesis: 118, 118
- Nucleotide Salvage Pathway: 112, 80
- Alternate Carbon Metabolism: 108, 90
- Glycerophospholipid metabolism: 104, 21
- Transport, Outer Membrane Porin: 90, 6
- Transport, Outer Membrane: 81, 22
- Fatty Acid Metabolism: 73, 4
- PHAs Metabolism: 64, 2
- Inorganic Ion Transport and Metabolism: 56, 41
- Cell Envelope Biosynthesis: 45, 27
- Membrane Lipid Metabolism: 43, 19
- Arginine and proline metabolism: 40, 37
- Amino Acid Metabolism: 38, 13
- Nucleotide Metabolism: 37, 9
- Murein Recycling: 35, 24
- Oxidative Phosphorylation: 35, 50
- Transport, extracellular: 32, 29
- Purine and Pyrimidine Biosynthesis: 25, 32
- Valine, leucine, and isoleucine metabolism: 23, 17
- Transport, ABC system: 23, 3
- Methionine Metabolism: 22, 23
- Glycolysis / Gluconeogenesis: 22, 34
- Tyrosine, Tryptophan, and Phenylalanine Metabolism: 20, 26
- Butanoate metabolism: 18, 21
- Alternate Carbon and Nitrogen source, Dipeptide Metabolism: 18, 2
- Cysteine Metabolism: 17, 27
- Exchange and demand reactions: 16, 0
- Transport, solvent extrusion: 16, 7
- Amino acids and related molecules: 15, 10
- Threonine and Lysine Metabolism: 15, 18
- Murein Biosynthesis: 15, 9
- Folate Metabolism: 14, 19
- Histidine metabolism: 14, 17
- Citric Acid Cycle: 12, 17
- Glycine and Serine Metabolism: 12, 16
- Nitrogen metabolism: 12, 10
- Aromatic Compound degradation: 12, 3
- Cofactor and Prosthetic Group Metabolism: 12, 14
- Pentose phosphate pathway: 12, 12
- Lysine metabolism: 11, 6
- Lipids: 11, 10
- Purine metabolism: 11, 7
- ATP-driven transport: 10, 5
- Xenobiotic tolerance: 10, 5
- Valine, leucine and isoleucine degradation: 10, 14
- Lipid Metabolism: 9, 4
- Secondary transporters: 9, 7
- Pyruvate metabolism: 9, 7
- Carbohydrates and related molecules: 9, 4
- Starch and sucrose metabolism: 8, 8
- Alternate Carbon and Nitrogen source, Amines and Polyamines Metabolism: 8, 3
- Metabolite Repair: 8, 2
- Central Metabolism: 7, 9
- Nucleotides and nucleic acids: 7, 5
- Propanoate metabolism: 7, 4
- Alanine and Aspartate Metabolism: 7, 14
- Iron uptake and metabolism: 7, 5
- Pyrimidine metabolism: 7, 5
- Energy Metabolism: 7, 11
- Glutamate metabolism: 7, 8
- Anaplerotic Reactions: 7, 9
- Aromatic Compounds Degradation, B Ketoadipate pathway: 6, 2
- Aromatic Compounds Degradation, Nicotinic acid pathway: 6, 2
- Fructose and mannose metabolism: 6, 5
- Vitamins and Cofactor Biosynthesis: 6, 3
- Selenoamino acid metabolism: 6, 4
- Glyoxylate and dicarboxylate metabolism: 6, 7
- NAD Metabolism: 6, 5
- Fatty Acid Degradation: 5, 4
- Nucleotides: 5, 4
- Transport of unknown mechanism: 5, 0
- Glycine, serine and threonine metabolism: 5, 6
- Methylglyoxal Metabolism: 5, 13
- Heavy Metal Tolerance: 5, 3
- Glyoxylate Metabolism: 5, 1
- Energy Production and Conversion: 5, 4
- Xylan Metabolism: 5, 3
- Tyrosine metabolism: 4, 3
- D-Arginine and D-ornithine metabolism: 4, 2
- Other Amino Acid Metabolism: 4, 2
- Phenylalanine, tyrosine and tryptophan biosynthesis: 4, 4
- Sulfur metabolism: 4, 2
- Pyrimidine catabolism: 4, 3
- Galactose metabolism: 4, 3
- Fatty acid synthesis: 4, 6
- Carbohydrate Metabolism: 4, 3
- Phosphonate and phosphate metabolism: 4, 1
- Riboflavin metabolism: 3, 4
- Phosphonate and phosphinate metabolism: 3, 1
- TCA cycle: 3, 6
- Glycerolipid metabolism: 3, 6
- Pentose and glucuronate interconversions: 3, 2
- Cell Envelope Biosynthesis, Cellulose Metabolism: 3, 2
- Membrane bioenergetics: 3, 4
- Folate biosynthesis: 3, 3
- One carbon pool by folate: 3, 1
- Terpenoid backbone biosynthesis: 3, 2
- Polyprenyl Metabolism: 3, 1
- PEP-dependent transporter: 3, 0
- Glutathione metabolism: 3, 4
- Vitamin B6 metabolism: 3, 1
- Alternate Carbon: 2, 1
- Pantothenate and CoA biosynthesis: 2, 2
- Benzoate degradation: 2, 0
- Alanine, aspartate and glutamate metabolism: 2, 1
- Purine metabolism (De novo): 2, 2
- Arabinogalactan biosynthesis: 2, 1
- Redox Metabolism: 2, 4
- Tryptophan metabolism: 2, 4
- Lysine degradation: 2, 1
- Nicotinate and nicotinamide metabolism: 2, 1
- ROS Detoxification: 2, 6
- Sulfite metabolism: 2, 2
- Phenylacetyl-CoA pathway: 2, 2
- Alternate Carbon and Nitrogen source, D Amino acids Metabolism: 2, 1
- Phosphate and sulfur: 2, 0
- Glucan Metabolism: 2, 2
- Stickland Reaction: 2, 1
- Channel-type facilitator: 2, 9
- Mannan Metabolism: 2, 0
- Inositol phosphate metabolism: 2, 1
- Biomass and maintenance functions: 2, 2
- Phenylalanine metabolism: 2, 5
- Inorganic polyphosphates metabolism: 2, 1
- Glycogen and sucrose metabolism: 2, 1
- Thiamine metabolism: 2, 1
- Aminosugar metabolism: 2, 4
- 1 2 Propanediol Catabolism: 1, 0
- Ubiquinone and other terpenoid-quinone biosynthesis: 1, 1
- Urea cycle and metabolism of amino groups: 1, 1
- Aromatic Acid Breakdown: 1, 1
- PHB byosynthesis: 1, 0
- Aminosugars metabolism: 1, 0
- Alternate Carbon, Butanediol Metabolism: 1, 3
- Pyruvate Met: 1, 1
- Coenzymes and prosthetic groups: 1, 1
- IMP Biosynthesis: 1, 2
- Cofactor and Prosthetic Group Biosynthesis, Pantothenate and CoA Biosynthesis: 1, 1
- Urea cycle/amino group metabolism: 1, 1
- Cellulose Metabolism: 1, 0
- Other function: 1, 0
- Oxidoreduction of electron transfer metabolites: 1, 1
- Alternate Carbon and Nitrogen source, Ectoine Metabolism: 1, 0
- Alternate Carbon, Ascorbate and Aldarate Metabolism: 1, 1
- Beta oxidation of unsaturated fatty acids: 1, 0
- Methane metabolism: 1, 1
- Glycolysis: 1, 1
- Membrane Metabolism: 1, 0
- Amino acid metabolism: Alanine, Aspartate and Glutamate metabolism: 1, 1
- Photorespiration/Glyoxylate Degredation: 1, 1
- Citrate cycle (TCA cycle): 1, 1
- Fatty acid elongation: 1, 3
- L-alpha-aminoadipic acid (L-AAA) biosynthesis: 1, 0
- Laminarine Metabolism: 1, 1
- Cysteine and methionine metabolism: 1, 2
- beta-Alanine metabolism: 1, 2
- Nitrite metabolism: 1, 1
- Porphyrin and chlorophyll metabolism: 1, 1
- Pyruvate metabolism/TCA Reactions: 1, 1
- Aromatic Compounds Degradation, Homogentisate pathway: 1, 1
- Translation: 1, 2
- Pyridoxine Metabolism: 1, 1

Biomass reaction Biomass reaction: 0.000223 10-Formyltetrahydrofolate + 0.513689 L-Alanine + 0.000223 S-Adenosyl-L-methionine + 0.295792 L-Arginine + 0.241055 L-Asparagine + 0.241055 L-Aspartate + 54.1248 ATP + 0.005205 Calcium + 0.005205 Chloride + 0.000576 Coenzyme A + 0.0001 Co2+ + 0.133508 CTP + 0.000709 Copper + 0.09158 L-Cysteine + 0.026166 DATP + 0.027017 DCTP + 0.027017 DGTP + 0.026166 DTTP + 0.000223 Flavin adenine dinucleotide oxidized + 0.006715 Fe2+ + 0.007808 Iron (Fe3+) + 0.26316 L-Glutamine + 0.26316 L-Glutamate + 0.612638 Glycine + 0.215096 GTP + 48.6015 H2O + 0.094738 L-Histidine + 0.290529 L-Isoleucine + 0.195193 Potassium + 0.450531 L-Leucine + 0.343161 L-Lysine + 0.153686 L-Methionine + 0.008675 Magnesium + 0.000223 5,10-Methylenetetrahydrofolate + 0.000691 Manganese + 0.0001 Menaquinol 8 + 0.001831 Nicotinamide adenine dinucleotide + 0.000447 Nicotinamide adenine dinucleotide phosphate + 0.185265 L-Phenylalanine + 0.221055 L-Proline + 0.000223 Pyridoxal 5'-phosphate + 0.000223 Riboflavin C17H20N4O6 + 0.215792 L-Serine + 0.004338 Sulfate + 0.000223 5,6,7,8-Tetrahydrofolate + 0.000223 Thiamine diphosphate + 0.253687 L-Threonine + 0.056843 L-Tryptophan + 0.137896 L-Tyrosine + 0.1 Undecaprenyl-diphospho-N-acetylmuramoyl-(N-acetylglucosamine)-L-ala-D-glu-meso-2,6-diaminopimeloyl-D-ala-D-ala + 0.144104 UTP + 0.423162 L-Valine + 0.000341 Zinc => 53.95 ADP + 53.95 H+ + 53.9457 Phosphate + 0.773903 Diphosphate